De Novo Triacylglycerol Biosynthesis TG(21:0/12:0/i-24:0) (SMP0102141, PW103181)

Organism: Mus musculus
Category: Metabolic

Description
A triglyceride (TG, triacylglycerol, TAG, or triacylglyceride) is an ester derived from glycerol and three fatty acids. Triglycerides are the main constituents of body fat in humans and other animals, as well as vegetable fat. They are also present in the blood to enable the bidirectional transference of adipose fat and blood glucose from the liver, and are a major component of human skin oils (Wikipedia). De novo biosynthesis of triglycerides is also known as the phosphatidic acid pathway, and it is mainly associated with the liver and adipose tissue. All membrane-localized enzymes are coloured dark green in the image. First, dihydroxyacetone phosphate (or glycerone phosphate) from glycolysis is used by the cytosolic enzyme glycerol-3-phosphate dehydrogenase [NAD(+)] to synthesize sn-glycerol 3-phosphate. Second, the mitochondrial outer membrane enzyme glycerol-3-phosphate acyltransferase esterifies an acyl-group to the sn-1 position of sn-glycerol 3-phosphate to form 1-acyl-sn-glycerol 3-phosphate (lysophosphatidic acid or LPA). The next three steps are localized to the endoplasmic reticulum membrane. The enzyme 1-acyl-sn-glycerol-3-phosphate acyltransferase converts LPA into phosphatidic acid (1,2-diacyl-sn-glycerol 3-phosphate) by esterifying an acyl-group to the sn-2 position of the glycerol backbone. Next, magnesium-dependent phosphatidate phosphatase catalyzes the conversion of phosphatidic acid into diacylglycerol. Last, the enzyme diacylglycerol O-acyltransferase synthesizes triacylglycerol from diacylglycerol and a fatty acyl-CoA.

Proteins
Diacylglycerol O-acyltransferase 1 (Dgat1, Q9Z2A7); Glycerol-3-phosphate acyltransferase 1, mitochondrial (Gpam, Q61586); Phosphatidate phosphatase LPIN1 (Lpin1, Q91ZP3); 1-acyl-sn-glycerol-3-phosphate acyltransferase beta (Agpat2, Q8K3K7); Glycerol-3-phosphate dehydrogenase [NAD(+)], cytoplasmic (Gpd1, P13707)

Metabolites
Coenzyme A; DG(21:0/12:0/0:0); Dihydroxyacetone phosphate; Glycerol 3-phosphate; Heneicosanoyl-CoA; Hydrogen Ion; Isotetracosanoyl-CoA; LPA(21:0/0:0); Lauroyl-CoA; NAD; NADH; PA(21:0/12:0); Phosphate; TG(21:0/12:0/i-24:0); Water

Steps
1. NADH + Dihydroxyacetone phosphate + Hydrogen Ion => NAD + Glycerol 3-phosphate; enzyme: Glycerol-3-phosphate dehydrogenase [NAD(+)], cytoplasmic (Gpd1)
2. Heneicosanoyl-CoA + Glycerol 3-phosphate => Coenzyme A + LPA(21:0/0:0); enzyme: Glycerol-3-phosphate acyltransferase 1, mitochondrial (Gpam)
3. Transport: LPA(21:0/0:0) [Mitochondrial Outer Membrane] => LPA(21:0/0:0) [Endoplasmic Reticulum Membrane]
4. LPA(21:0/0:0) + Lauroyl-CoA => Coenzyme A + PA(21:0/12:0); enzyme: 1-acyl-sn-glycerol-3-phosphate acyltransferase beta (Agpat2)
5. Water + PA(21:0/12:0) => DG(21:0/12:0/0:0) + Phosphate; enzyme: Phosphatidate phosphatase LPIN1 (Lpin1)
6. Isotetracosanoyl-CoA + DG(21:0/12:0/0:0) => Coenzyme A + TG(21:0/12:0/i-24:0); enzyme: Diacylglycerol O-acyltransferase 1 (Dgat1)

Linked pathways
Glycolysis via Dihydroxyacetone phosphate